RNA polymerase - Halomonas sp. SH5A2
KEGG pathway hash03020
Organism: Halomonas sp. SH5A2 (Prokaryotes > Bacteria > other Gammaproteobacteria > Halomonas)
Derived from the reference map by orthology, which does not show that the pathway is active here.
Class: Genetic Information Processing > Transcription

Genes
- rpoB (HXW73_00780): DNA-directed RNA polymerase subunit beta [K03043; EC 2.7.7.6]
- rpoC (HXW73_00785): DNA-directed RNA polymerase subunit beta' [K03046; EC 2.7.7.6]
- rpoA (HXW73_00940): DNA-directed RNA polymerase subunit alpha [K03040; EC 2.7.7.6]
- rpoZ (HXW73_17405): DNA-directed RNA polymerase subunit omega [K03060; EC 2.7.7.6]
